AGORA2 Streptococcus agalactiae CCUG 44050: Glycine, serine, alanine, and threonine metabolism
Organism: Streptococcus agalactiae CCUG 44050
17 reactions and 23 genes.

- 3,4-Dihydroxypyridine + O-Acetyl-L-serine <=> 3-(3,4-Dihydroxypyridin-1-yl)-L-alanine + Acetate + 2 proton in the cytosol. O3-Acetyl-L-serine acetate-lyase (adding 3,4-dihydroxypyridin-1-yl), encoded by WP_000262516.1 or SAG0068_RS118520.
- L-aspartate + ATP => 4-Phospho-L-aspartate + ADP in the cytosol. aspartate kinase, irreversible, encoded by SAG0068_RS114885.
- L-Aspartate 4-semialdehyde + Nicotinamide adenine dinucleotide phosphate + hydrogenphosphate <=> 4-Phospho-L-aspartate + proton + Nicotinamide adenine dinucleotide phosphate - reduced in the cytosol. aspartate-semialdehyde dehydrogenase (EC 1.2.1.11), encoded by (SAG0068_RS113590 or WP_000542448.1) or (WP_000542448.1 or SAG0068_RS113590).
- Choline + Nicotinamide adenine dinucleotide => betaine aldehyde + proton + Nicotinamide adenine dinucleotide - reduced in the cytosol. choline dehydrogenase (EC 1.1.1.-, 1.1.1.1), encoded by SAG0068_RS115850 or QOR44_RS07990 or SAG0068_RS115855.
- S-Aminomethyldihydrolipoylprotein + 5,6,7,8-Tetrahydrofolate => Dihydrolipolprotein + 5,10-Methylenetetrahydrofolate + Ammonium in the cytosol. glycine cleavage complex (EC 2.1.2.10), encoded by WP_000685109.1 or SAG0068_RS115980.
- L-serine + 5,6,7,8-Tetrahydrofolate <=> Glycine + Water + 5,10-Methylenetetrahydrofolate in the cytosol. Glycine Hydroxymethyltransferase, Reversible (EC 2.1.2.1), encoded by SAG0068_RS118970 or WP_000575550.1.
- L-threonine <=> Acetaldehyde + Glycine in the cytosol. Threonine Aldolase (EC 4.1.2.5), encoded by SAG0068_RS117475.
- proton + 3-hydroxypyruvate + Nicotinamide adenine dinucleotide - reduced <=> D-glycerate + Nicotinamide adenine dinucleotide in the cytosol. glycerate dehydrogenase (EC 1.1.1.29), encoded by SAG0068_RS117230 or SAG0068_RS117230 or SAG0068_RS117230.
- proton + 3-hydroxypyruvate + Nicotinamide adenine dinucleotide phosphate - reduced <=> D-glycerate + Nicotinamide adenine dinucleotide phosphate in the cytosol. Glycerate dehydrogenase (NADP) (EC 1.1.1.79, 1.1.1.81), encoded by SAG0068_RS117230 or SAG0068_RS117230.
- L-homoserine + Nicotinamide adenine dinucleotide <=> L-Aspartate 4-semialdehyde + proton + Nicotinamide adenine dinucleotide - reduced in the cytosol. homoserine dehydrogenase (NADH) (EC 1.1.1.3), encoded by (WP_000152824.1 or SAG0068_RS118745) or (WP_000152824.1 or SAG0068_RS118745).
- L-homoserine + Nicotinamide adenine dinucleotide phosphate <=> L-Aspartate 4-semialdehyde + proton + Nicotinamide adenine dinucleotide phosphate - reduced in the cytosol. homoserine dehydrogenase (NADPH) (EC 1.1.1.3), encoded by (SAG0068_RS118745 or WP_000152824.1) or (WP_000152824.1 or SAG0068_RS118745).
- ATP + L-homoserine => ADP + proton + O-phosphonato-L-homoserine(2-) in the cytosol. homoserine kinase (EC 2.7.1.39), encoded by WP_001220328.1 or SAG0068_RS118750.
- Water + O-phosphonato-L-homoserine(2-) => hydrogenphosphate + L-threonine in the cytosol. Threonine Synthase (EC 4.2.3.1), encoded by WP_001029125.1 or SAG0068_RS115845.
- L-threonine => 2-Oxobutanoate + Ammonium in the cytosol. L-Threonine Deaminase (EC 4.3.1.19), no gene assigned.
- 3-Phospho-D-glycerate + Nicotinamide adenine dinucleotide <=> 3-phosphonatooxypyruvate(3-) + proton + Nicotinamide adenine dinucleotide - reduced in the cytosol. 3-Phospho-D-glycerateNAD+ 2-oxidoreductase (EC 1.1.1.95), encoded by SAG0068_RS112525.
- 3-phosphonatooxypyruvate(3-) + L-glutamate => 2-Oxoglutarate + O-Phospho-L-serine in the cytosol. Phosphoserine Transaminase (EC 2.6.1.52), encoded by SAG0068_RS112515.
- Water + O-Phospho-L-serine => hydrogenphosphate + L-serine in the cytosol. Phosphoserine Phosphatase (L-Serine) (EC 3.1.3.3), encoded by SAG0068_RS121115.

Genes: WP_000262516.1, SAG0068_RS118520, SAG0068_RS113590, WP_000542448.1, SAG0068_RS114885, SAG0068_RS115850, QOR44_RS07990, SAG0068_RS115855, WP_000685109.1, SAG0068_RS115980, SAG0068_RS118970, WP_000575550.1, SAG0068_RS117230, WP_000152824.1, SAG0068_RS118745, WP_001220328.1, SAG0068_RS118750, SAG0068_RS112525, SAG0068_RS112515, SAG0068_RS121115, SAG0068_RS117475, WP_001029125.1, SAG0068_RS115845